AGORA2 Campylobacter jejuni subsp jejuni 04199: Histidine metabolism
Organism: Campylobacter jejuni subsp jejuni 04199
15 reactions and 17 genes.

- ATP + 5-Phospho-alpha-D-ribose 1-diphosphate → Diphosphate + 1-(5-Phosphoribosyl)-ATP in the cytosol. ATP phosphoribosyltransferase (EC 2.4.2.17), encoded by 1111076.3.705_1.peg. MetaNetX MNXR68424.
- H2O + 1-(5-Phosphoribosyl)-ATP → H+ + Diphosphate + 1-(5-Phosphoribosyl)-AMP in the cytosol. phosphoribosyl-ATP pyrophosphatase (EC 3.6.1.31), encoded by 1111076.3.698_5_4.peg. MetaNetX MNXR4426.
- H2O + 1-(5-Phosphoribosyl)-AMP → 1-(5-Phosphoribosyl)-5-[(5-phosphoribosylamino)methylideneamino]imidazole-4-carboxamide in the cytosol. phosphoribosyl-AMP cyclohydrolase (EC 3.5.4.19), encoded by 1111076.3.698_5_4.peg. MetaNetX MNXR4424.
- 1-(5-Phosphoribosyl)-5-[(5-phosphoribosylamino)methylideneamino]imidazole-4-carboxamide ⇌ 5-[(5-phospho-1-deoxyribulos-1-ylamino)methylideneamino]-1-(5-phosphoribosyl)imidazole-4-carboxamide in the cytosol. 1-(5-phosphoribosyl)-5-[(5-phosphoribosylamino)methylideneamino)imidazole-4-carboxamide isomerase (EC 5.3.1.16), encoded by 1111076.3.701_6.peg. MetaNetX MNXR4439.
- L-glutamine + 5-[(5-phospho-1-deoxyribulos-1-ylamino)methylideneamino]-1-(5-phosphoribosyl)imidazole-4-carboxamide → 5-Amino-1-(5-Phospho-D-ribosyl)imidazole-4-carboxamide + D-erythro-1-(Imidazol-4-yl)glycerol 3-phosphate + L-glutamate + H+ in the cytosol. Imidazole-glycerol-3-phosphate synthase (EC 2.4.2.-), encoded by 1111076.3.1776_7.peg. MetaNetX MNXR31741.
- D-erythro-1-(Imidazol-4-yl)glycerol 3-phosphate → H2O + 3-(Imidazol-4-yl)-2-oxopropyl phosphate in the cytosol. imidazoleglycerol-phosphate dehydratase (EC 4.2.1.19), encoded by 1111076.3.703_11_8.peg. MetaNetX MNXR3090.
- 2-Oxoglutarate + L-Histidinol phosphate ⇌ L-glutamate + 3-(Imidazol-4-yl)-2-oxopropyl phosphate in the cytosol. Histidinol-phosphate aminotransferase (EC 2.6.1.9), encoded by 1111076.3.1012_9.peg or 1111076.3.1843_9.peg or 1111076.3.1844_9.peg or 1111076.3.1845_9.peg. MetaNetX MNXR31722.
- N-Formimidoyl-L-glutamate + H2O + H+ → Formamide + L-glutamate in the cytosol. formimidoylglutamase (EC 3.5.3.8), encoded by CJMHH5_RS01195. MetaNetX MNXR33152.
- H2O + L-Histidinol phosphate → L-Histidinol + phosphate in the cytosol. histidinol-phosphatase (EC 3.1.3.15), encoded by 1111076.3.703_11_8.peg. MetaNetX MNXR2969.
- H2O + L-Histidinol + 2 NAD+ → 3 H+ + L-histidine + 2 NADH in the cytosol. histidinol dehydrogenase (EC 1.1.1.23), encoded by 1111076.3.704_15.peg. MetaNetX MNXR2968.
- L-Histidinol + NAD+ ⇌ H+ + L-Histidinal + NADH in the cytosol. L-histidinol:NAD+ oxidoreductase, encoded by (WP_002858444.1 or CJMHH5_RS03600) or (CJMHH5_RS03600 or WP_002858444.1). MetaNetX MNXR58251.
- H2O + L-Histidinal + NAD+ → 2 H+ + L-histidine + NADH in the cytosol. L-histidinal:NAD+ oxidoreductase, encoded by (WP_002858444.1 or CJMHH5_RS03600) or (WP_002858444.1 or CJMHH5_RS03600). MetaNetX MNXR59227.
- H2O + imidazole-4-acetaldehyde + NAD+ → 2 H+ + imidazol-4-ylacetate + NADH in the cytosol. Imidazole Acetaldeyde Dehydrogenase (EC 1.2.1.3), encoded by WP_002864165.1 or WP_002864164.1. Rhea 31062; KEGG R04065; MetaNetX MNXR95745.
- H2O + Indole-3-acetamide → indole-3-acetate + Ammonium in the cytosol. iad[c] amidohydrolase (EC 3.5.1.4), encoded by CJMHH5_RS01165. MetaNetX MNXR81679.
- H2O + N-Formyl-L-aspartate ⇌ L-aspartate + Formate in the cytosol. N-Formyl-L-aspartate amidohydrolase, encoded by CJMHH5_RS04755.